A KEGG organism pathway
Organism: Acinetobacter baumannii AbH12O-A2 (Prokaryotes > Bacteria > other Gammaproteobacteria > Acinetobacter)
Derived from the reference map by orthology, which does not show that the pathway is active here.

## Reactions
- 4-Maleylacetoacetate <=> 4-Fumarylacetoacetate (R03181, EC 5.2.1.2). Catalysed by maleylacetoacetate isomerase: LX00_18415.
- 4-Fumarylacetoacetate => Fumarate + Acetoacetate. Acetoacetate + Fumarate <=> 4-Fumarylacetoacetate + H2O (R01364, EC 3.7.1.2). Catalysed by fumarylacetoacetase: LX00_18410.
- Acrylamide => Acrylic acid. Acrylic acid + Ammonia <=> Acrylamide + H2O (R05551, EC 3.5.1.4). Catalysed by amidase: LX00_10000.
- Phenylacetaldehyde => Phenylacetic acid. Phenylacetaldehyde + NAD+ + H2O <=> Phenylacetic acid + NADH + H+ (R02536, EC 1.2.1.39). Catalysed by phenylacetaldehyde dehydrogenase: LX00_09940.
- 2-Phenylacetamide => Phenylacetic acid. 2-Phenylacetamide + H2O <=> Phenylacetic acid + Ammonia (R02540, EC 3.5.1.4). Catalysed by amidase: LX00_10000.

This pathway is Styrene degradation - Acinetobacter baumannii AbH12O-A2.
KEGG pathway abk00643
Class: Metabolism > Xenobiotics biodegradation and metabolism
